# Thiamine metabolism - Campylobacter lari subsp. concheus LMG 11760
KEGG pathway cll00730
Organism: Campylobacter lari subsp. concheus LMG 11760 (Prokaryotes > Bacteria > Campylobacterota > Campylobacter)
Projected from a reference pathway through KEGG orthologs, so not all of it need apply to this organism.
Only part of this genome's gene assignments is listed here.
Class: Metabolism > Metabolism of cofactors and vitamins

## Thiamine salvage pathway, HMP/HET => TMP (module M00899, complete in this genome)
Step 1: 5-(2-Hydroxyethyl)-4-methylthiazole => 4-Methyl-5-(2-phosphooxyethyl)thiazole. ATP + 5-(2-Hydroxyethyl)-4-methylthiazole <=> ADP + 4-Methyl-5-(2-phosphooxyethyl)thiazole (R04448, EC 2.7.1.50). Catalysed by hydroxyethylthiazole kinase: thiM (CONCH_1076).
Step 2: New starting compound: 4-Amino-5-hydroxymethyl-2-methylpyrimidine => 4-Amino-2-methyl-5-(phosphooxymethyl)pyrimidine. ATP + 4-Amino-5-hydroxymethyl-2-methylpyrimidine <=> ADP + 4-Amino-2-methyl-5-(phosphooxymethyl)pyrimidine (R03471, EC 2.7.1.49). Catalysed by hydroxymethylpyrimidine/phosphomethylpyrimidine kinase: thiD (CONCH_1077).
Step 3: 4-Amino-2-methyl-5-(phosphooxymethyl)pyrimidine => 4-Amino-5-hydroxymethyl-2-methylpyrimidine diphosphate. ATP + 4-Amino-2-methyl-5-(phosphooxymethyl)pyrimidine <=> ADP + 4-Amino-5-hydroxymethyl-2-methylpyrimidine diphosphate (R04509, EC 2.7.4.7). Catalysed by hydroxymethylpyrimidine/phosphomethylpyrimidine kinase: thiD.
Step 4: 4-Amino-5-hydroxymethyl-2-methylpyrimidine diphosphate + 4-Methyl-5-(2-phosphooxyethyl)thiazole => Thiamin monophosphate. 4-Amino-5-hydroxymethyl-2-methylpyrimidine diphosphate + 4-Methyl-5-(2-phosphooxyethyl)thiazole <=> Diphosphate + Thiamin monophosphate (R03223, EC 2.5.1.3). Catalysed by thiamine-phosphate pyrophosphorylase: thiE (CONCH_1075), CONCH_1100.

## Thiamine biosynthesis, prokaryotes, AIR (+ DXP/tyrosine) => TMP/TPP (module M00127, partly present)
Step 1: Sulfur-carrier protein => Adenylyl-[sulfur-carrier protein]. Sulfur-carrier protein + ATP <=> Adenylyl-[sulfur-carrier protein] + Diphosphate (R07459, EC 2.7.7.73). Catalysed by sulfur carrier protein ThiS adenylyltransferase: thiF (CONCH_1103).
Step 2: Adenylyl-[sulfur-carrier protein] => Thiocarboxy-[sulfur-carrier protein]. Reaction R07461.
Step 3: New starting compound: L-Tyrosine => Iminoglycine. L-Tyrosine + S-Adenosyl-L-methionine + Reduced acceptor <=> Iminoglycine + 4-Cresol + 5'-Deoxyadenosine + L-Methionine + Acceptor (R10246, EC 4.1.99.19). Catalysed by 2-iminoacetate synthase: thiH (CONCH_1101).
Step 4: 1-Deoxy-D-xylulose 5-phosphate + Iminoglycine + Thiocarboxy-[sulfur-carrier protein] => 2-[(2R,5Z)-2-Carboxy-4-methylthiazol-5(2H)-ylidene]ethyl phosphate. 1-Deoxy-D-xylulose 5-phosphate + Iminoglycine + Thiocarboxy-[sulfur-carrier protein] <=> 2-[(2R,5Z)-2-Carboxy-4-methylthiazol-5(2H)-ylidene]ethyl phosphate + Sulfur-carrier protein + 2 H2O (R10247, EC 2.8.1.10). Catalysed by thiazole synthase: thiG (CONCH_1102).
Step 5: 2-[(2R,5Z)-2-Carboxy-4-methylthiazol-5(2H)-ylidene]ethyl phosphate => 2-(2-Carboxy-4-methylthiazol-5-yl)ethyl phosphate. Reaction R09977.
Step 6: New starting compound: Aminoimidazole ribotide => 4-Amino-2-methyl-5-(phosphooxymethyl)pyrimidine. Aminoimidazole ribotide + S-Adenosyl-L-methionine <=> 4-Amino-2-methyl-5-(phosphooxymethyl)pyrimidine + 5'-Deoxyadenosine + L-Methionine + Formate + CO (R03472, EC 4.1.99.17). Catalysed by phosphomethylpyrimidine synthase: thiC (CONCH_0979).
Step 7: 4-Amino-2-methyl-5-(phosphooxymethyl)pyrimidine => 4-Amino-5-hydroxymethyl-2-methylpyrimidine diphosphate. Reaction R04509 (thiD), as in step 3 of module M00899.
Step 8: 4-Amino-5-hydroxymethyl-2-methylpyrimidine diphosphate + 2-(2-Carboxy-4-methylthiazol-5-yl)ethyl phosphate => Thiamin monophosphate. 4-Amino-5-hydroxymethyl-2-methylpyrimidine diphosphate + 2-(2-Carboxy-4-methylthiazol-5-yl)ethyl phosphate <=> Thiamin monophosphate + Diphosphate + CO2 (R10712, EC 2.5.1.3). Catalysed by thiamine-phosphate pyrophosphorylase: thiE, CONCH_1100.
Step 9: Thiamin monophosphate => Thiamin diphosphate. ATP + Thiamin monophosphate <=> ADP + Thiamin diphosphate (R00617, EC 2.7.4.16). Catalysed by thiamine-monophosphate kinase: thiL (CONCH_0407).

## Further reactions
* Thiamin diphosphate => Thiamin triphosphate. Thiamin diphosphate + ADP <=> Thiamin triphosphate + AMP (R11319, EC 2.7.4.3). Catalysed by adenylate kinase: adk (CONCH_0657).
* Thiamine => 4-Amino-5-hydroxymethyl-2-methylpyrimidine + 5-(2-Hydroxyethyl)-4-methylthiazole. Thiamine + H2O <=> 4-Amino-5-hydroxymethyl-2-methylpyrimidine + 5-(2-Hydroxyethyl)-4-methylthiazole + H+ (R02133, EC 3.5.99.2). Catalysed by thiaminase (transcriptional activator TenA): CONCH_0287.
* 4-Amino-5-aminomethyl-2-methylpyrimidine => 4-Amino-5-hydroxymethyl-2-methylpyrimidine. 4-Amino-5-aminomethyl-2-methylpyrimidine + H2O <=> 4-Amino-5-hydroxymethyl-2-methylpyrimidine + Ammonia (R09993, EC 3.5.99.2). Catalysed by thiaminase (transcriptional activator TenA): CONCH_0287.
* D-Glyceraldehyde 3-phosphate + Pyruvate => 1-Deoxy-D-xylulose 5-phosphate. Pyruvate + D-Glyceraldehyde 3-phosphate <=> 1-Deoxy-D-xylulose 5-phosphate + CO2 (R05636, EC 2.2.1.7). Catalysed by 1-deoxy-D-xylulose-5-phosphate synthase: dxs (CONCH_1305).
* [Enzyme]-cysteine + L-Cysteine => [Enzyme]-S-sulfanylcysteine. [Enzyme]-cysteine + L-Cysteine <=> [Enzyme]-S-sulfanylcysteine + L-Alanine (R07460, EC 2.8.1.7). Catalysed by cysteine desulfurase: iscS (CONCH_1429).

## Modules complete in this genome
* Thiamine salvage pathway, HMP/HET => TMP (M00899)
